Pantothenate and CoA biosynthesis - Streptomyces lydicus 103
KEGG pathway slc00770
Organism: Streptomyces lydicus 103 (Prokaryotes > Bacteria > Actinomycetota > Streptomyces)
Derived from the reference map by orthology, which does not show that the pathway is active here.
Class: Metabolism > Metabolism of cofactors and vitamins

Pantothenate biosynthesis, valine/L-aspartate => pantothenate (module M00119, complete in this genome):
(1) L-Valine <=> 3-Methyl-2-oxobutanoic acid. L-Valine + 2-Oxoglutarate <=> 3-Methyl-2-oxobutanoic acid + L-Glutamate (R01214, EC 2.6.1.42). Catalysed by branched-chain amino acid aminotransferase: SL103_11800, SL103_28245.
(2) 3-Methyl-2-oxobutanoic acid => 2-Dehydropantoate. 5,10-Methylenetetrahydrofolate + 3-Methyl-2-oxobutanoic acid + H2O <=> Tetrahydrofolate + 2-Dehydropantoate (R01226, EC 2.1.2.11). Catalysed by 3-methyl-2-oxobutanoate hydroxymethyltransferase: SL103_07955.
(3) 2-Dehydropantoate <=> (R)-Pantoate. (R)-Pantoate + NADP+ <=> 2-Dehydropantoate + NADPH + H+ (R02472, EC 1.1.1.169). Catalysed by 2-dehydropantoate 2-reductase: SL103_05565, SL103_17655.
(4) New starting compound: L-Aspartate => beta-Alanine. L-Aspartate <=> beta-Alanine + CO2 (R00489, EC 4.1.1.11). Catalysed by aspartate 1-decarboxylase: SL103_16700.
(5) (R)-Pantoate + beta-Alanine => Pantothenate. ATP + (R)-Pantoate + beta-Alanine <=> AMP + Diphosphate + Pantothenate (R02473, EC 6.3.2.1). Catalysed by pantoate--beta-alanine ligase: SL103_33285.

Coenzyme A biosynthesis, pantothenate => CoA (module M00120, complete in this genome):
(1) Pantothenate => D-4'-Phosphopantothenate. ATP + Pantothenate <=> ADP + D-4'-Phosphopantothenate (R03018, EC 2.7.1.33). Catalysed by type I pantothenate kinase: SL103_02395; type III pantothenate kinase: SL103_33270.
(2) D-4'-Phosphopantothenate => (R)-4'-Phosphopantothenoyl-L-cysteine. CTP + D-4'-Phosphopantothenate + L-Cysteine <=> CMP + Diphosphate + (R)-4'-Phosphopantothenoyl-L-cysteine (R04231, EC 6.3.2.5). Catalysed by phosphopantothenoylcysteine decarboxylase / phosphopantothenate---cysteine ligase: SL103_12150.
(3) (R)-4'-Phosphopantothenoyl-L-cysteine => Pantetheine 4'-phosphate. (R)-4'-Phosphopantothenoyl-L-cysteine <=> Pantetheine 4'-phosphate + CO2 (R03269, EC 4.1.1.36). Catalysed by phosphopantothenoylcysteine decarboxylase / phosphopantothenate---cysteine ligase: SL103_12150.
(4) Pantetheine 4'-phosphate <=> Dephospho-CoA. ATP + Pantetheine 4'-phosphate <=> Diphosphate + Dephospho-CoA (R03035, EC 2.7.7.3). Catalysed by pantetheine-phosphate adenylyltransferase: SL103_28000.
(5) Dephospho-CoA => CoA. ATP + Dephospho-CoA <=> ADP + CoA (R00130, EC 2.7.1.24). Catalysed by dephospho-CoA kinase: SL103_09365.

Further reactions:
  3-Aminopropanal => beta-Alanine. 3-Aminopropanal + NAD+ + H2O <=> beta-Alanine + NADH + H+ (R00904, EC 1.2.1.3). Catalysed by aldehyde dehydrogenase (NAD+): SL103_07570, SL103_10820, SL103_31135, SL103_33470.
  CoA + Apo-[acyl-carrier protein] => Acyl-carrier protein + Adenosine 3',5'-bisphosphate. CoA + Apo-[acyl-carrier protein] <=> Adenosine 3',5'-bisphosphate + Acyl-carrier protein (R01625, EC 2.7.8.7). Catalysed by holo-[acyl-carrier protein] synthase: SL103_02410.
  Pyruvate => (S)-2-Acetolactate. (S)-2-Acetolactate + CO2 <=> 2 Pyruvate (R00226, EC 2.2.1.6). Catalysed by acetolactate synthase I/II/III large subunit: SL103_00675, SL103_05465, SL103_17515, SL103_28310; acetolactate synthase I/III small subunit: SL103_28305.
  (S)-2-Acetolactate => (R)-2,3-Dihydroxy-3-methylbutanoate. (R)-2,3-Dihydroxy-3-methylbutanoate + NADP+ <=> (S)-2-Acetolactate + NADPH + H+ (R04439, EC 1.1.1.86). Catalysed by ketol-acid reductoisomerase: SL103_28300.
  (R)-2,3-Dihydroxy-3-methylbutanoate => 3-Methyl-2-oxobutanoic acid. (R)-2,3-Dihydroxy-3-methylbutanoate <=> 3-Methyl-2-oxobutanoic acid + H2O (R04441, EC 4.2.1.9). Catalysed by dihydroxy-acid dehydratase: SL103_33130.
  5,6-Dihydrouracil => 3-Ureidopropionate. 5,6-Dihydrouracil + H2O <=> 3-Ureidopropionate (R02269, EC 3.5.2.2). Catalysed by dihydropyrimidinase: SL103_24475.
  3-Ureidopropionate => beta-Alanine. 3-Ureidopropionate + H2O <=> beta-Alanine + CO2 + Ammonia (R00905, EC 3.5.1.6). Catalysed by beta-ureidopropionase: SL103_24490; beta-ureidopropionase / N-carbamoyl-L-amino-acid hydrolase: SL103_03990.
  Pantetheine => Pantetheine 4'-phosphate. ATP + Pantetheine <=> ADP + Pantetheine 4'-phosphate (R02971, EC 2.7.1.33). Catalysed by type I pantothenate kinase: SL103_02395; type III pantothenate kinase: SL103_33270.
  N-((R)-Pantothenoyl)-L-cysteine => (R)-4'-Phosphopantothenoyl-L-cysteine. ATP + N-((R)-Pantothenoyl)-L-cysteine <=> ADP + (R)-4'-Phosphopantothenoyl-L-cysteine (R04391, EC 2.7.1.33). Catalysed by type I pantothenate kinase: SL103_02395; type III pantothenate kinase: SL103_33270.

Compounds on the reference map, across all species:
CoA; Pyruvate; L-Aspartate; Adenosine 3',5'-bisphosphate; L-Cysteine; beta-Alanine; Uracil; 3-Methyl-2-oxobutanoic acid; L-Valine; Acyl-carrier protein; 5,6-Dihydrouracil; (R)-Pantoate; Spermine; Pantetheine; Pantothenate; Dephospho-CoA; 2-Dehydropantoate; (R)-4-Dehydropantoate; (R)-3,3-Dimethylmalate; Pantetheine 4'-phosphate; 3-Ureidopropionate; D-4'-Phosphopantothenate; Apo-[acyl-carrier protein]; N-((R)-Pantothenoyl)-L-cysteine; (R)-2,3-Dihydroxy-3-methylbutanoate; (R)-4'-Phosphopantothenoyl-L-cysteine; 3-Aminopropanal; Pantothenol; (S)-2-Acetolactate; (R)-4-Phosphopantoate

Modules complete in this genome:
  Valine/isoleucine biosynthesis, pyruvate => valine / 2-oxobutanoate => isoleucine (M00019)
  Pantothenate biosynthesis, valine/L-aspartate => pantothenate (M00119)
  Coenzyme A biosynthesis, pantothenate => CoA (M00120)

Related pathways:
  Glycolysis / Gluconeogenesis; Pyrimidine metabolism; Alanine, aspartate and glutamate metabolism; Cysteine and methionine metabolism; Arginine and proline metabolism; beta-Alanine metabolism; Propanoate metabolism
